One subsystem of Pantoea.dispersa_27_model (LanCong07/maize), a genome-scale metabolic model of Pantoea dispersa: 3 reactions.
The model file names no subsystems; reactions are grouped by the subsystem or pathway that their identifiers have in BiGG, VMH, KEGG or MetaCyc, so a group may be only a fragment of its pathway.

1. Hydroxymethylglutaryl CoA reductase, EC 1.1.1.34
   Coenzyme A + R Mevalonate + 2 Nicotinamide adenine dinucleotide phosphate ⇌ 2 H+ + Hydroxymethylglutaryl CoA + 2 Nicotinamide adenine dinucleotide phosphate - reduced  (cytosol)

2. Phosphomevalonate kinase, EC 2.7.4.2
   R 5 Phosphomevalonate + ATP → R 5 Diphosphomevalonate + ADP  (cytosol)

3. Diphosphomevalonate decarboxylase, EC 4.1.1.33
   R 5 Diphosphomevalonate + ATP → ADP + CO2 + Isopentenyl diphosphate + Phosphate  (cytosol)

Subsystem: Sterol Biosynthesis